Glycolysis / Gluconeogenesis in an organism or community that the file does not name
Subsystem of SRR9205582.asm1 (Gibbons-Lab/2021_microbiome_course_data), a genome-scale metabolic model of an organism or community that the file does not name. It holds 29 reactions and 39 genes.
The model file names no subsystems; reactions are grouped by the subsystem or pathway that their identifiers have in BiGG, VMH, KEGG or MetaCyc, so a group may be only a fragment of its pathway.

- Ethanol + NADP+ <=> Acetaldehyde + H+ + NADPH in the cytosol. Alcohol dehydrogenase (ethanol, NADP) (EC 1.1.1.1, 1.1.1.184, 1.1.1.2, 1.1.1.21, 1.1.1.71), encoded by k141_707_130 or k141_707_24. KEGG R00746; MetaNetX MNXR95726.
- D-Glycerate 2-phosphate <=> H2O + Phosphoenolpyruvate in the cytosol. Enolase (EC 4.2.1.11), encoded by k141_126_146 or k141_381_44. Rhea 10164, 10165; KEGG R00658; MetaNetX MNXR97932.
- ADP + H+ + Phosphoenolpyruvate => ATP + Pyruvate in the cytosol. Pyruvate kinase (EC 2.7.1.40), encoded by k141_1701_47 or k141_814_164. Rhea 18157, 18158; KEGG R00200; MetaNetX MNXR103371.
- CoA + NAD+ + Pyruvate => Acetyl-CoA + CO2 + NADH in the cytosol. Pyruvate dehydrogenase (EC 1.2.1.51, 1.2.4.1, 1.8.1.4, 2.3.1.12), encoded by k141_126_97 or k141_1558_34 or (k141_126_33 and k141_126_96) or (k141_126_95 and k141_126_97) or (k141_126_96 and k141_126_97) or (k141_126_96 and k141_1558_34) or (k141_126_97 and k141_1558_34) or (k141_126_33 and k141_126_96 and k141_1558_34) or (k141_126_96 and k141_126_97 and k141_1558_34). Rhea 28042, 28043; KEGG R00209; MetaNetX MNXR102425.
- CoA + 2 Oxidized ferredoxin + Pyruvate => Acetyl-CoA + CO2 + 2 Reduced ferredoxin + H+ in the cytosol. Pyruvate-ferredoxin oxidoreductase (EC 1.2.7.1, 1.2.7.11), encoded by k141_619_230. KEGG R01196; MetaNetX MNXR103066.
- ATP + H2O + Pyruvate => AMP + 2 H+ + Phosphoenolpyruvate + Phosphate in the cytosol. Phosphoenolpyruvate synthase (EC 2.7.9.2), encoded by k141_985_24. Rhea 11364, 11365; KEGG R00199; MetaNetX MNXR103140.
- D-Glucose 1-phosphate + H2O => D-Glucose + Phosphate in the cytosol. Glucose-1-phosphatase (EC 3.1.3.10), encoded by k141_1558_175 or k141_1558_73. Rhea 19933, 19934; KEGG R00304; MetaNetX MNXR99844.
- D-Glucose (glc__bD_c) <=> D-Glucose (glc__D_c) in the cytosol. Aldose 1-epimerase (glucose), encoded by k141_1701_67. MetaNetX MNXR138465.
- ATP + D-Glucose => ADP + D-Glucose 6-phosphate + H+ in the cytosol. Hexokinase (D-glucose:ATP) (EC 2.7.1.1, 2.7.1.2), encoded by k141_1068_57 or k141_1206_1 or k141_1657_101. Rhea 17825, 17826; KEGG R00299; MetaNetX MNXR100612.
- D-Glucose 6-phosphate + H2O => D-Glucose + Phosphate in the cytosol. Glucose-6-phosphate phosphatase (EC 3.1.3.58, 3.1.3.9), encoded by k141_1558_73. Rhea 16689, 16690; KEGG R00303; MetaNetX MNXR99912.
- D-Glucose 6-phosphate <=> D-Fructose 6-phosphate in the cytosol. Glucose-6-phosphate isomerase (EC 5.3.1.9), encoded by k141_707_193. MetaNetX MNXR102535.
- Beta D glucose 6 phosphate <=> D-Fructose 6-phosphate in the cytosol. Glucose 6 phosphate isomerase (EC 5.3.1.9), encoded by k141_707_193. KEGG R03321; MetaNetX MNXR99910.
- ATP + D-Fructose 6-phosphate => ADP + D-Fructose 1,6-bisphosphate + H+ in the cytosol. Phosphofructokinase (EC 2.7.1.11), encoded by k141_1485_32 or k141_1558_242 or k141_1558_54. Rhea 16109, 16110; MetaNetX MNXR102507.
- D-Fructose 1,6-bisphosphate <=> Dihydroxyacetone phosphate + Glyceraldehyde 3-phosphate in the cytosol. Fructose-bisphosphate aldolase (EC 4.1.2.13), encoded by k141_619_149. Rhea 14729, 14730; KEGG R01068; MetaNetX MNXR99459.
- Dihydroxyacetone phosphate <=> Glyceraldehyde 3-phosphate in the cytosol. Triose-phosphate isomerase (EC 5.3.1.1), encoded by k141_1701_3 or k141_814_28. Rhea 18585, 18586; KEGG R01015; MetaNetX MNXR104918.
- Glyceraldehyde 3-phosphate + NAD+ + Phosphate <=> 3-Phospho-D-glyceroyl phosphate + H+ + NADH in the cytosol. Glyceraldehyde-3-phosphate dehydrogenase (EC 1.2.1.12, 1.2.1.59), encoded by k141_1701_4 or k141_814_4. Rhea 10300, 10301; KEGG R01061; MetaNetX MNXR100040.
- 3-Phospho-D-glyceroyl phosphate + H+ + NADPH => Glyceraldehyde 3-phosphate + NADP+ + Phosphate in the cytosol. Glyceraldehyde-3-phosphate dehydrogenase (NAD(P)+) (phosphorylating) (EC 1.2.1.13, 1.2.1.59), encoded by k141_1701_4 or k141_814_4. Rhea 10296, 10297; KEGG R01063; MetaNetX MNXR100041.
- Glyceraldehyde 3-phosphate + H2O + NADP+ => 3-Phospho-D-glycerate + 2 H+ + NADPH in the cytosol. GD3P2, encoded by k141_1780_83.
- 3-Phospho-D-glycerate + ATP <=> 3-Phospho-D-glyceroyl phosphate + ADP in the cytosol. Phosphoglycerate kinase (EC 2.7.2.3), encoded by k141_1701_3. Rhea 14801, 14802; KEGG R01512; MetaNetX MNXR102538.
- D-Glycerate 2-phosphate <=> 3-Phospho-D-glycerate in the cytosol. Phosphoglycerate mutase (EC 5.4.2.1, 5.4.2.11, 5.4.2.12), encoded by k141_619_200 or k141_814_273. Rhea 15901, 15902; KEGG R01518; MetaNetX MNXR102547.
- D-Fructose 1,6-bisphosphate + H2O => D-Fructose 6-phosphate + Phosphate in the cytosol. Fructose-bisphosphatase (EC 3.1.3.11), encoded by k141_1095_43 or k141_1558_175. Rhea 11064, 11065; MetaNetX MNXR99465.
- Alpha-D-glucose 6 phosphate <=> D-Fructose 6-phosphate in the cytosol. Glucose-6-phosphateisomerase,glycosome, encoded by k141_707_193.
- D-Glucose 1-phosphate + H2O => D-Glucose + Phosphate in the periplasm. Glucose-1-phosphatase (EC 3.1.3.10), encoded by k141_11_2. Rhea 19933, 19934; KEGG R00304; MetaNetX MNXR99844.
- Dihydrolipolprotein H2S2X + NAD+ => H+ + Lipoylprotein S2X + NADH in the cytosol. Glycine-cleavage complex (EC 1.8.1.4), encoded by k141_1558_34 or (k141_1398_2 and k141_1558_34 and k141_814_147) or (k141_1558_34 and k141_814_147 and k141_814_148). KEGG R03815; MetaNetX MNXR100069.
- ATP + Alpha D-glucose => ADP + Alpha-D-glucose 6 phosphate + H+ in the cytosol. Glucokinase/hexokinase (glc-A), encoded by k141_1068_57 or k141_1657_101.
- D-Glucose 1-phosphate <=> Alpha-D-glucose 6 phosphate in the cytosol. Phosphoglucomutase (EC 5.4.2.2, 5.4.2.5), encoded by k141_1657_173. Rhea 23536, 23537; KEGG R00959; MetaNetX MNXR102528.
- GTP + Oxaloacetate => CO2 + GDP + Phosphoenolpyruvate in the cytosol. Phosphoenolpyruvate carboxykinase (GTP) (EC 4.1.1.32), encoded by k141_381_71. Rhea 10388, 10389; KEGG R00431; MetaNetX MNXR102487.
- Glycogen C6H10O5 => Branching glycogen in the cytosol. 1,4-alpha-glucan branching enzyme (glycogen -> bglycogen) (EC 2.4.1.18), encoded by k141_985_29. MetaNetX MNXR100155.
- Branching glycogen => Glycogen C6H10O5 in the cytosol. Glycogen debranching enzyme (bglycogen -> glycogen) (EC 2.4.1.18), no gene assigned. MetaNetX MNXR100155.